AGORA2 Bacteroides fragilis CL03T00C08: Glutamate metabolism
Organism: Bacteroides fragilis CL03T00C08
13 reactions and 18 genes.

- D-Glutamate <=> 5-Oxo-D-proline + Water in the cytosol. D-Glutamate hydro-lyase (cyclizing), encoded by HMPREF1066_RS02705 or WP_005791104.1 or WP_010993542.1.
- D-Glutamate <=> L-glutamate in the cytosol. glutamate racemase (EC 5.1.1.3), encoded by 997878.3.488.peg.
- 2-Oxoglutarate + L-alanine <=> L-glutamate + Pyruvate in the cytosol. L-Alanine Transaminase (EC 2.6.1.2), encoded by 997878.3.1647.peg.
- ATP + L-glutamate + proton <=> ADP + L-Glutamyl 1-phosphate in the cytosol. ATP:L-glutamate 1-phosphotransferase, encoded by WP_005789299.1 or HMPREF1066_RS06735.
- ATP + L-glutamate + Ammonium => ADP + L-glutamine + proton + hydrogenphosphate in the cytosol. Glutamine Synthetase (EC 6.3.1.2), encoded by 997878.3.1078_19.peg or 997878.3.2277_18.peg.
- L-glutamine + Water => L-glutamate + Ammonium in the cytosol. glutaminase (EC 1.4.1.13, 1.4.7.1, 3.5.1.2, 3.5.1.38, 4.3.3.6, 6.3.4.2, 6.3.5.2, 6.3.5.4, 6.3.5.5), encoded by 997878.3.439.peg.
- L-glutamate + proton => 4-Aminobutanoate + Carbon dioxide in the cytosol. Glutamate Decarboxylase (EC 4.1.1.15), encoded by (WP_005784276.1 or HMPREF1066_RS19015) or WP_005783873.1.
- L-glutamate + Water + Nicotinamide adenine dinucleotide => 2-Oxoglutarate + proton + Nicotinamide adenine dinucleotide - reduced + Ammonium in the cytosol. glutamate dehydrogenase (NAD) (EC 1.4.1.4), encoded by 997878.3.3646_6_8.peg.
- L-glutamate + Water + Nicotinamide adenine dinucleotide phosphate <=> 2-Oxoglutarate + proton + Nicotinamide adenine dinucleotide phosphate - reduced + Ammonium in the cytosol. glutamate dehydrogenase (NADP) (EC 1.4.1.4), encoded by 997878.3.3646_6_8.peg.
- 2 L-glutamate + Nicotinamide adenine dinucleotide phosphate <=> 2-Oxoglutarate + L-glutamine + proton + Nicotinamide adenine dinucleotide phosphate - reduced in the cytosol. L-Glutamate:NADP+ oxidoreductase (transaminating) (EC 1.4.1.13), encoded by HMPREF1066_RS16270 and unknown gene.
- 2-Oxoglutarate + L-glutamine + proton + Nicotinamide adenine dinucleotide - reduced => 2 L-glutamate + Nicotinamide adenine dinucleotide in the cytosol. glutamate synthase (NADH2) (EC 1.4.1.13), encoded by 997878.3.1044_2.peg.
- 1-Pyrroline-5-carboxylate + 2 Water + Nicotinamide adenine dinucleotide => L-glutamate + proton + Nicotinamide adenine dinucleotide - reduced in the cytosol. 1-pyrroline-5-carboxylate dehydrogenase (EC 1.5.1.12), encoded by HMPREF1066_RS0121625 or HMPREF1066_RS0121630.
- L-Glutamate 5-semialdehyde + Water + Nicotinamide adenine dinucleotide => L-glutamate + 2 proton + Nicotinamide adenine dinucleotide - reduced in the cytosol. 1-pyrroline-5-carboxylate dehydrogenase (EC 1.5.1.12), encoded by HMPREF1066_RS0121625 or HMPREF1066_RS0121630.